EMBL GEMs Succinatimonas hippei YIT 12066: Transport, Outer Membrane Porin
Organism: Succinatimonas hippei YIT 12066
161 reactions and 6 genes.
The model file names no subsystems; reactions are grouped by the subsystem or pathway that their identifiers have in BiGG, VMH, KEGG or MetaCyc, so a group may be only a fragment of its pathway.

1. (S)-Propane-1,2-diol transport via diffusion (extracellular to periplasm)
   (S)-Propane-1,2-diol [extracellular space] ⇌ (S)-Propane-1,2-diol [periplasm]
   Genes: HMPREF9444_RS01850 or HMPREF9444_RS01855 or HMPREF9444_RS01860

2. D Glycerate 2 phosphate transport via diffusion extracellular to periplasm
   D-Glycerate 2-phosphate [extracellular space] ⇌ D-Glycerate 2-phosphate [periplasm]
   Genes: HMPREF9444_RS01855 or HMPREF9444_RS01860 or HMPREF9444_RS06235

3. Dihydroxyphenylacetaldehyde transport via diffusion (extracellular to periplasm)
   3,4-Dihydroxyphenylacetaldehyde [extracellular space] ⇌ 3,4-Dihydroxyphenylacetaldehyde [periplasm]
   Genes: HMPREF9444_RS01850 or HMPREF9444_RS01855 or HMPREF9444_RS01860

4. 3 hydroxyphenylacetic acid transport via diffusion extracellular to periplasm
   3 Hydroxyphenylacetic acid [extracellular space] ⇌ 3 Hydroxyphenylacetic acid [periplasm]
   Genes: HMPREF9444_RS01850 or HMPREF9444_RS01855 or HMPREF9444_RS01860 or HMPREF9444_RS03815 or HMPREF9444_RS06235

5. 3-hydroxypropionate transport via diffusion (extracellular to periplasm)
   3-Hydroxypropanoate [extracellular space] ⇌ 3-Hydroxypropanoate [periplasm]
   Genes: HMPREF9444_RS01850 or HMPREF9444_RS01855 or HMPREF9444_RS01860

6. LalaDgluMdap (tripeptide) transport via diffusion (extracellular to periplasm)
   L-alanine-D-glutamate-meso-2,6-diaminoheptanedioate [extracellular space] ⇌ L-alanine-D-glutamate-meso-2,6-diaminoheptanedioate [periplasm]
   Genes: HMPREF9444_RS01850 or HMPREF9444_RS01855 or HMPREF9444_RS01860

7. 3 Phospho D glycerate transport via diffusion extracellular to periplasm
   3-Phospho-D-glycerate [extracellular space] ⇌ 3-Phospho-D-glycerate [periplasm]
   Genes: HMPREF9444_RS01855 or HMPREF9444_RS01860 or HMPREF9444_RS06235

8. LalaDgluMdapDala (pentapeptide) transport via diffusion (extracellular to periplasm)
   L-alanine-D-glutamate-meso-2,6-diaminoheptanedioate-D-alanine [extracellular space] ⇌ L-alanine-D-glutamate-meso-2,6-diaminoheptanedioate-D-alanine [periplasm]
   Genes: HMPREF9444_RS01850 or HMPREF9444_RS01855 or HMPREF9444_RS01860

9. 5-Methylthio-D-ribose transport via proton diffusion (extracellular to periplasm)
   5-Methylthio-D-ribose [extracellular space] ⇌ 5-Methylthio-D-ribose [periplasm]
   Genes: HMPREF9444_RS01850 or HMPREF9444_RS01855 or HMPREF9444_RS01860

10. 4-aminobutyrate transport via diffusion (extracellular to periplasm)
   4-Aminobutanoate [extracellular space] ⇌ 4-Aminobutanoate [periplasm]
   Genes: HMPREF9444_RS01850 or HMPREF9444_RS01855 or HMPREF9444_RS01860

11. Acetaldehyde transport via diffusion (extracellular to periplasm)
   Acetaldehyde [extracellular space] ⇌ Acetaldehyde [periplasm]
   Genes: HMPREF9444_RS01850 or HMPREF9444_RS01855 or HMPREF9444_RS01860

12. N-Acetyl-D-glucosamine transport via diffusion (extracellular to periplasm)
   N-Acetyl-D-glucosamine [extracellular space] ⇌ N-Acetyl-D-glucosamine [periplasm]
   Genes: HMPREF9444_RS01850 or HMPREF9444_RS01855 or HMPREF9444_RS01860

13. Cisaconitat transport via diffusion extracellular to periplasm
   Cis-Aconitate [extracellular space] ⇌ Cis-Aconitate [periplasm]
   Genes: HMPREF9444_RS01855 or HMPREF9444_RS01860 or HMPREF9444_RS06235

14. O-Acetyl-L-serine transport via diffusion (extracellular to periplasm)
   O-Acetyl-L-serine [extracellular space] ⇌ O-Acetyl-L-serine [periplasm]
   Genes: HMPREF9444_RS01850 or HMPREF9444_RS01855 or HMPREF9444_RS01860

15. Acetate transport via diffusion (extracellular to periplasm)
   Acetate [extracellular space] ⇌ Acetate [periplasm]
   Genes: HMPREF9444_RS01850 or HMPREF9444_RS01855 or HMPREF9444_RS01860

16. Adenine transport via diffusion (extracellular to periplasm)
   Adenine [extracellular space] ⇌ Adenine [periplasm]
   Genes: HMPREF9444_RS01850 or HMPREF9444_RS01855 or HMPREF9444_RS01860

17. Agmatine transport via diffusion (extracellular to periplasm)
   Agmatine [extracellular space] ⇌ Agmatine [periplasm]
   Genes: HMPREF9444_RS01850 or HMPREF9444_RS01855 or HMPREF9444_RS01860

18. D-alanyl-D-alanine (DalaDala) transport via diffusion (extracellular to periplasm)
   D-Alanyl-D-alanine [extracellular space] ⇌ D-Alanyl-D-alanine [periplasm]
   Genes: HMPREF9444_RS01850 or HMPREF9444_RS01855 or HMPREF9444_RS01860

19. L-alanine transport via diffusion (extracellular to periplasm)
   L-Alanine [extracellular space] ⇌ L-Alanine [periplasm]
   Genes: HMPREF9444_RS01850 or HMPREF9444_RS01855 or HMPREF9444_RS01860

20. Allantoin transport via diffusion (extracellular to periplasm)
   Allantoin [extracellular space] ⇌ Allantoin [periplasm]
   Genes: HMPREF9444_RS01850 or HMPREF9444_RS01855 or HMPREF9444_RS01860

21. GlcNAc-anhMurNAc transport via diffusion (extracellular to periplasm)
   N-Acetyl-D-glucosamine(anhydrous)N-Acetylmuramic acid [extracellular space] ⇌ N-Acetyl-D-glucosamine(anhydrous)N-Acetylmuramic acid [periplasm]
   Genes: HMPREF9444_RS01850 or HMPREF9444_RS01855 or HMPREF9444_RS01860

22. L-arabinose transport via diffusion (extracellular to periplasm)
   L-Arabinose [extracellular space] ⇌ L-Arabinose [periplasm]
   Genes: HMPREF9444_RS01850 or HMPREF9444_RS01855 or HMPREF9444_RS01860

23. L-arginine transport via diffusion (extracellular to periplasm)
   L-Arginine [extracellular space] ⇌ L-Arginine [periplasm]
   Genes: HMPREF9444_RS01850 or HMPREF9444_RS01855 or HMPREF9444_RS01860

24. L-asparagine transport via diffusion (extracellular to periplasm)
   L-Asparagine [extracellular space] ⇌ L-Asparagine [periplasm]
   Genes: HMPREF9444_RS01850 or HMPREF9444_RS01855 or HMPREF9444_RS01860

25. Beta-alanine transport via diffusion (extracellular to periplasm)
   Beta-Alanine [extracellular space] ⇌ Beta-Alanine [periplasm]
   Genes: HMPREF9444_RS01850 or HMPREF9444_RS01855 or HMPREF9444_RS01860

26. Butyrate transport via diffusion (extracellular to periplasm)
   Butyrate (n-C4:0) [extracellular space] ⇌ Butyrate (n-C4:0) [periplasm]
   Genes: HMPREF9444_RS01850 or HMPREF9444_RS01855 or HMPREF9444_RS01860

27. Calcium (Ca+2) transport via diffusion (extracellular to periplasm), EC 3.6.3.8
   Calcium [extracellular space] ⇌ Calcium [periplasm]
   Genes: HMPREF9444_RS01850 or HMPREF9444_RS01855 or HMPREF9444_RS01860

28. Cadmium (Cd+2) transport via diffusion (extracellular to periplasm)
   Cadmium [extracellular space] ⇌ Cadmium [periplasm]
   Genes: HMPREF9444_RS01850 or HMPREF9444_RS01855 or HMPREF9444_RS01860

29. L-Cysteinylglycine transport via diffusion (extracellular to periplasm)
   Cys-Gly [extracellular space] ⇌ Cys-Gly [periplasm]
   Genes: HMPREF9444_RS01850 or HMPREF9444_RS01855 or HMPREF9444_RS01860

30. Choline transport via diffusion (extracellular to periplasm)
   Choline [extracellular space] ⇌ Choline [periplasm]
   Genes: HMPREF9444_RS01850 or HMPREF9444_RS01855 or HMPREF9444_RS01860

31. Chitobiose transport via diffusion (extracellular to periplasm)
   N,N'-diacetylchitobiose [extracellular space] ⇌ N,N'-diacetylchitobiose [periplasm]
   Genes: HMPREF9444_RS01850 or HMPREF9444_RS01855 or HMPREF9444_RS01860

32. Citrate transport via diffusion (extracellular to periplasm)
   Citrate [extracellular space] ⇌ Citrate [periplasm]
   Genes: HMPREF9444_RS01850 or HMPREF9444_RS01855 or HMPREF9444_RS01860

33. Cellobiose transport transport via diffusion extracellular to periplasm
   Cellobiose [extracellular space] ⇌ Cellobiose [periplasm]
   Genes: HMPREF9444_RS01850 or HMPREF9444_RS01855 or HMPREF9444_RS01860 or HMPREF9444_RS03815 or HMPREF9444_RS06235

34. Cellobiose transport via permease
   Cellobiose [periplasm] → Cellobiose [cytosol]

35. Chloride (Cl-1) transport via diffusion (extracellular to periplasm)
   Chloride [extracellular space] ⇌ Chloride [periplasm]
   Genes: HMPREF9444_RS01850 or HMPREF9444_RS01855 or HMPREF9444_RS01860

36. CO2 transport via diffusion (extracellular to periplasm)
   CO2 [extracellular space] ⇌ CO2 [periplasm]
   Genes: HMPREF9444_RS01850 or HMPREF9444_RS01855 or HMPREF9444_RS01860

37. Cobalt (Co+2) transport via diffusion (extracellular to periplasm)
   Co2+ [extracellular space] ⇌ Co2+ [periplasm]
   Genes: HMPREF9444_RS01850 or HMPREF9444_RS01855 or HMPREF9444_RS01860

38. Copper (Cu+2) transport via diffusion (extracellular to periplasm)
   Cu2+ [extracellular space] ⇌ Cu2+ [periplasm]
   Genes: HMPREF9444_RS01850 or HMPREF9444_RS01855 or HMPREF9444_RS01860

39. Cyanide transport via diffusion (extracellular to periplasm)
   Hydrogen cyanide [extracellular space] ⇌ Hydrogen cyanide [periplasm]
   Genes: HMPREF9444_RS01850 or HMPREF9444_RS01855 or HMPREF9444_RS01860

40. L-cysteine transport via diffusion (extracellular to periplasm)
   L-Cysteine [extracellular space] ⇌ L-Cysteine [periplasm]
   Genes: HMPREF9444_RS01850 or HMPREF9444_RS01855 or HMPREF9444_RS01860

41. Cytidine transport via diffusion (extracellular to periplasm)
   Cytidine [extracellular space] ⇌ Cytidine [periplasm]
   Genes: HMPREF9444_RS01850 or HMPREF9444_RS01855 or HMPREF9444_RS01860

42. D-Alanine transport via diffusion (extracellular to periplasm)
   D-Alanine [extracellular space] ⇌ D-Alanine [periplasm]
   Genes: HMPREF9444_RS01850 or HMPREF9444_RS01855 or HMPREF9444_RS01860

43. D-arabinose transport via diffusion (extracellular to periplasm)
   D Arabinose [extracellular space] ⇌ D Arabinose [periplasm]
   Genes: HMPREF9444_RS01850 or HMPREF9444_RS01855 or HMPREF9444_RS01860 or HMPREF9444_RS03815 or HMPREF9444_RS06235

44. Decanoate transport via diffusion (extracellular to periplasm)
   Decanoate (n-C10:0) [extracellular space] ⇌ Decanoate (n-C10:0) [periplasm]
   Genes: HMPREF9444_RS01850 or HMPREF9444_RS01855 or HMPREF9444_RS01860

45. Dimethyl sulfoxide transport via diffusion (extracellular to periplasm)
   Dimethyl sulfoxide [extracellular space] ⇌ Dimethyl sulfoxide [periplasm]
   Genes: HMPREF9444_RS01850 or HMPREF9444_RS01855 or HMPREF9444_RS01860

46. Dimethyl sulfide transport via diffusion (extracellular to periplasm)
   Dimethyl sulfide [extracellular space] ⇌ Dimethyl sulfide [periplasm]
   Genes: HMPREF9444_RS01850 or HMPREF9444_RS01855 or HMPREF9444_RS01860

47. Dopamine transport via diffusion (extracellular to periplasm)
   Dopamine [extracellular space] ⇌ Dopamine [periplasm]
   Genes: HMPREF9444_RS01850 or HMPREF9444_RS01855 or HMPREF9444_RS01860

48. Deoxyribose transport via diffusion extracellular to periplasm
   Deoxyribose [extracellular space] ⇌ Deoxyribose [periplasm]
   Genes: HMPREF9444_RS01855 or HMPREF9444_RS01860 or HMPREF9444_RS06235

49. Ethanolamine transport via diffusion (extracellular)
   Ethanolamine [extracellular space] ⇌ Ethanolamine [periplasm]
   Genes: HMPREF9444_RS01850 or HMPREF9444_RS01855 or HMPREF9444_RS01860

50. Ethanol transport via diffusion (extracellular to periplasm)
   Ethanol [extracellular space] ⇌ Ethanol [periplasm]
   Genes: HMPREF9444_RS01850 or HMPREF9444_RS01855 or HMPREF9444_RS01860

51. Formaldehyde transport via diffusion (extracellular to periplasm)
   Formaldehyde [extracellular space] ⇌ Formaldehyde [periplasm]
   Genes: HMPREF9444_RS01850 or HMPREF9444_RS01855 or HMPREF9444_RS01860

52. Iron (II) transport via diffusion (extracellular to periplasm)
   Fe2+ [extracellular space] ⇌ Fe2+ [periplasm]
   Genes: HMPREF9444_RS01850 or HMPREF9444_RS01855 or HMPREF9444_RS01860

53. Iron (III) transport via diffusion (extracellular to periplasm)
   Fe3+ [extracellular space] ⇌ Fe3+ [periplasm]
   Genes: HMPREF9444_RS01850 or HMPREF9444_RS01855 or HMPREF9444_RS01860

54. Formamide transport via diffusion extracellular to periplasm
   Formamide [extracellular space] ⇌ Formamide [periplasm]
   Genes: HMPREF9444_RS01855 or HMPREF9444_RS01860 or HMPREF9444_RS06235

55. Formate transport via diffusion (extracellular to periplasm)
   Formate [extracellular space] ⇌ Formate [periplasm]
   Genes: HMPREF9444_RS01850 or HMPREF9444_RS01855 or HMPREF9444_RS01860

56. D-fructose transport via diffusion (extracellular to periplasm)
   D-Fructose [extracellular space] ⇌ D-Fructose [periplasm]
   Genes: HMPREF9444_RS01850 or HMPREF9444_RS01855 or HMPREF9444_RS01860

57. L-fucose transport via diffusion (extracellular to periplasm)
   L-Fucose [extracellular space] ⇌ L-Fucose [periplasm]
   Genes: HMPREF9444_RS01850 or HMPREF9444_RS01855 or HMPREF9444_RS01860

58. Fumarate transport via diffusion (extracellular to periplasm)
   Fumarate [extracellular space] ⇌ Fumarate [periplasm]
   Genes: HMPREF9444_RS01850 or HMPREF9444_RS01855 or HMPREF9444_RS01860

59. Glycero-3-phosphocholine transport via diffusion (extracellular to periplasm)
   Sn-Glycero-3-phosphocholine [extracellular space] ⇌ Sn-Glycero-3-phosphocholine [periplasm]
   Genes: HMPREF9444_RS01850 or HMPREF9444_RS01855 or HMPREF9444_RS01860

60. Glycero-3-phosphoethanolamine transport via diffusion (extracellular to periplasm)
   Sn-Glycero-3-phosphoethanolamine [extracellular space] ⇌ Sn-Glycero-3-phosphoethanolamine [periplasm]
   Genes: HMPREF9444_RS01850 or HMPREF9444_RS01855 or HMPREF9444_RS01860

61. Glycerophoglycerol transport via diffusion (extracellular to periplasm)
   Glycerophosphoglycerol [extracellular space] ⇌ Glycerophosphoglycerol [periplasm]
   Genes: HMPREF9444_RS01850 or HMPREF9444_RS01855 or HMPREF9444_RS01860

62. Glycero-3-phospho-1-inositol transport via diffusion (extracellular to periplasm)
   Sn-Glycero-3-phospho-1-inositol [extracellular space] ⇌ Sn-Glycero-3-phospho-1-inositol [periplasm]
   Genes: HMPREF9444_RS01850 or HMPREF9444_RS01855 or HMPREF9444_RS01860

63. Glycerophosphserine transport via diffusion (extracellular to periplasm)
   Glycerophosphoserine [extracellular space] ⇌ Glycerophosphoserine [periplasm]
   Genes: HMPREF9444_RS01850 or HMPREF9444_RS01855 or HMPREF9444_RS01860

64. D-galactose 1-phosphate transport via diffusion (extracellular to periplasm)
   Alpha-D-Galactose 1-phosphate [extracellular space] ⇌ Alpha-D-Galactose 1-phosphate [periplasm]
   Genes: HMPREF9444_RS01850 or HMPREF9444_RS01855 or HMPREF9444_RS01860

65. Beta D-galactose transport via diffusion (extracellular to periplasm)
   Beta D-Galactose [extracellular space] ⇌ Beta D-Galactose [periplasm]
   Genes: HMPREF9444_RS01850 or HMPREF9444_RS01855 or HMPREF9444_RS01860

66. L-galactonate transport via diffusion (extracellular to periplasm)
   L-Galactonate [extracellular space] ⇌ L-Galactonate [periplasm]
   Genes: HMPREF9444_RS01850 or HMPREF9444_RS01855 or HMPREF9444_RS01860

67. D-galactonate transport via diffusion (extracellular to periplasm)
   D-Galactonate [extracellular space] ⇌ D-Galactonate [periplasm]
   Genes: HMPREF9444_RS01850 or HMPREF9444_RS01855 or HMPREF9444_RS01860

68. D-galactose transport via diffusion (extracellular to periplasm)
   D-Galactose [extracellular space] ⇌ D-Galactose [periplasm]
   Genes: HMPREF9444_RS01850 or HMPREF9444_RS01855 or HMPREF9444_RS01860

69. Galactitol transport via diffusion (extracellular to periplasm)
   Galactitol [extracellular space] ⇌ Galactitol [periplasm]
   Genes: HMPREF9444_RS01850 or HMPREF9444_RS01855 or HMPREF9444_RS01860

70. GDP transport via diffusion (extracellular to periplasm)
   GDP [extracellular space] ⇌ GDP [periplasm]
   Genes: HMPREF9444_RS01850 or HMPREF9444_RS01855 or HMPREF9444_RS01860

71. D-gluconate transport via diffusion (extracellular to periplasm)
   D-Gluconate [extracellular space] ⇌ D-Gluconate [periplasm]
   Genes: HMPREF9444_RS01850 or HMPREF9444_RS01855 or HMPREF9444_RS01860

72. Glucose transport via diffusion (extracellular to periplasm)
   D-Glucose [extracellular space] ⇌ D-Glucose [periplasm]
   Genes: HMPREF9444_RS01850 or HMPREF9444_RS01855 or HMPREF9444_RS01860

73. D-glucuronat transport via diffusion (extracellular to periplasm)
   D-Glucuronate [extracellular space] ⇌ D-Glucuronate [periplasm]
   Genes: HMPREF9444_RS01850 or HMPREF9444_RS01855 or HMPREF9444_RS01860

74. L-glutamine transport via diffusion (extracellular to periplasm)
   L-Glutamine [extracellular space] ⇌ L-Glutamine [periplasm]
   Genes: HMPREF9444_RS01850 or HMPREF9444_RS01855 or HMPREF9444_RS01860

75. L-glutamate transport via diffusion (extracellular to periplasm)
   L-Glutamate [extracellular space] ⇌ L-Glutamate [periplasm]
   Genes: HMPREF9444_RS01850 or HMPREF9444_RS01855 or HMPREF9444_RS01860

76. Glycerol-2-phosphate transport via diffusion (extracellular to periplasm)
   Glycerol 2-phosphate [extracellular space] ⇌ Glycerol 2-phosphate [periplasm]
   Genes: HMPREF9444_RS01850 or HMPREF9444_RS01855 or HMPREF9444_RS01860

77. Glycerol-3-phosphate transport via diffusion (extracellular to periplasm)
   Glycerol 3-phosphate [extracellular space] ⇌ Glycerol 3-phosphate [periplasm]
   Genes: HMPREF9444_RS01850 or HMPREF9444_RS01855 or HMPREF9444_RS01860

78. Glycolate transport via diffusion (extracellular to periplasm)
   Glycolate [extracellular space] ⇌ Glycolate [periplasm]
   Genes: HMPREF9444_RS01850 or HMPREF9444_RS01855 or HMPREF9444_RS01860

79. Glycerol transport via diffusion (extracellular to periplasm)
   Glycerol [extracellular space] ⇌ Glycerol [periplasm]
   Genes: HMPREF9444_RS01850 or HMPREF9444_RS01855 or HMPREF9444_RS01860

80. Glycine transport via diffusion (extracellular to periplasm)
   Glycine [extracellular space] ⇌ Glycine [periplasm]
   Genes: HMPREF9444_RS01850 or HMPREF9444_RS01855 or HMPREF9444_RS01860

81. Glutathione transport via diffusion (extracellular to periplasm)
   Reduced glutathione [extracellular space] ⇌ Reduced glutathione [periplasm]
   Genes: HMPREF9444_RS01850 or HMPREF9444_RS01855 or HMPREF9444_RS01860

82. GTP transport via diffusion (extracellular to periplasm)
   GTP [extracellular space] ⇌ GTP [periplasm]
   Genes: HMPREF9444_RS01850 or HMPREF9444_RS01855 or HMPREF9444_RS01860

83. Hydrogen peroxide transport via diffusion (external)
   Hydrogen peroxide [extracellular space] ⇌ Hydrogen peroxide [periplasm]
   Genes: HMPREF9444_RS01850 or HMPREF9444_RS01855 or HMPREF9444_RS01860

84. H2O transport via diffusion (extracellular to periplasm)
   H2O [extracellular space] ⇌ H2O [periplasm]
   Genes: HMPREF9444_RS01850 or HMPREF9444_RS01855 or HMPREF9444_RS01860 or HMPREF9444_RS03250 (can also be spontaneous)

85. H2s transport via diffusion (extracellular to periplasm)
   Hydrogen sulfide [extracellular space] ⇌ Hydrogen sulfide [periplasm]
   Genes: HMPREF9444_RS01850 or HMPREF9444_RS01855 or HMPREF9444_RS01860

86. Hydrogen transport via diffusion (extracellular to periplasm)
   H2 [extracellular space] ⇌ H2 [periplasm]
   Genes: HMPREF9444_RS01850 or HMPREF9444_RS01855 or HMPREF9444_RS01860

87. Mercury (Hg+2) transport via diffusion (extracellular to periplasm)
   Hg2+ [extracellular space] ⇌ Hg2+ [periplasm]
   Genes: HMPREF9444_RS01850 or HMPREF9444_RS01855 or HMPREF9444_RS01860

88. L-histidine transport via diffusion (extracellular to periplasm)
   L-Histidine [extracellular space] ⇌ L-Histidine [periplasm]
   Genes: HMPREF9444_RS01850 or HMPREF9444_RS01855 or HMPREF9444_RS01860

89. Proton transport via diffusion (extracellular to periplasm)
   H+ [extracellular space] ⇌ H+ [periplasm]
   Genes: HMPREF9444_RS01850 or HMPREF9444_RS01855 or HMPREF9444_RS01860

90. Hexanoate transport via diffusion (extracellular to periplasm)
   Hexanoate (n-C6:0) [extracellular space] ⇌ Hexanoate (n-C6:0) [periplasm]
   Genes: HMPREF9444_RS01850 or HMPREF9444_RS01855 or HMPREF9444_RS01860

91. Hypoxanthine transport via diffusion (extracellular to periplasm)
   Hypoxanthine [extracellular space] ⇌ Hypoxanthine [periplasm]
   Genes: HMPREF9444_RS01850 or HMPREF9444_RS01855 or HMPREF9444_RS01860

92. Citrate transport via diffusion extracellular to periplasm
   Isocitrate [extracellular space] ⇌ Isocitrate [periplasm]
   Genes: HMPREF9444_RS01855 or HMPREF9444_RS01860 or HMPREF9444_RS06235

93. L-isoleucine transport via diffusion (extracellular to periplasm)
   L-Isoleucine [extracellular space] ⇌ L-Isoleucine [periplasm]
   Genes: HMPREF9444_RS01850 or HMPREF9444_RS01855 or HMPREF9444_RS01860

94. Indole transport via diffusion (extracellular to periplasm)
   Indole [extracellular space] ⇌ Indole [periplasm]
   Genes: HMPREF9444_RS01850 or HMPREF9444_RS01855 or HMPREF9444_RS01860

95. Inositol transport via diffusion (extracellular to periplasm)
   Myo-Inositol [extracellular space] ⇌ Myo-Inositol [periplasm]
   Genes: HMPREF9444_RS01850 or HMPREF9444_RS01855 or HMPREF9444_RS01860

96. Potassium transport via diffusion (extracellular to periplasm)
   Potassium [extracellular space] ⇌ Potassium [periplasm]
   Genes: HMPREF9444_RS01850 or HMPREF9444_RS01855 or HMPREF9444_RS01860

97. L-alanyl-L-glutamate transport via diffusion (extracellular to periplasm)
   L-alanine-L-glutamate [extracellular space] ⇌ L-alanine-L-glutamate [periplasm]
   Genes: HMPREF9444_RS01850 or HMPREF9444_RS01855 or HMPREF9444_RS01860

98. Lactose transport via diffusion (extracellular to periplasm)
   Lactose [extracellular space] ⇌ Lactose [periplasm]
   Genes: HMPREF9444_RS01850 or HMPREF9444_RS01855 or HMPREF9444_RS01860

99. L-leucine transport via diffusion (extracellular to periplasm)
   L-Leucine [extracellular space] ⇌ L-Leucine [periplasm]
   Genes: HMPREF9444_RS01850 or HMPREF9444_RS01855 or HMPREF9444_RS01860

100. L-lactate transport via diffusion (extracellular to periplasm)
   L-Lactate [extracellular space] ⇌ L-Lactate [periplasm]
   Genes: HMPREF9444_RS01850 or HMPREF9444_RS01855 or HMPREF9444_RS01860

101. L-lysine transport via diffusion (extracellular to periplasm)
   L-Lysine [extracellular space] ⇌ L-Lysine [periplasm]
   Genes: HMPREF9444_RS01850 or HMPREF9444_RS01855 or HMPREF9444_RS01860

102. Malate transport via diffusion (extracellular to periplasm)
   L-Malate [extracellular space] ⇌ L-Malate [periplasm]
   Genes: HMPREF9444_RS01850 or HMPREF9444_RS01855 or HMPREF9444_RS01860

103. Melibiose transport via diffusion (extracellular to periplasm)
   Melibiose [extracellular space] ⇌ Melibiose [periplasm]
   Genes: HMPREF9444_RS01850 or HMPREF9444_RS01855 or HMPREF9444_RS01860

104. Methanol transport via diffusion (extracellular to periplasm)
   Methanol [extracellular space] ⇌ Methanol [periplasm]
   Genes: HMPREF9444_RS01850 or HMPREF9444_RS01855 or HMPREF9444_RS01860

105. L-methionine transport via diffusion (extracellular to periplasm)
   L-Methionine [extracellular space] ⇌ L-Methionine [periplasm]
   Genes: HMPREF9444_RS01850 or HMPREF9444_RS01855 or HMPREF9444_RS01860

106. Magnesium (Mg+2) transport via diffusion (extracellular to periplasm)
   Magnesium [extracellular space] ⇌ Magnesium [periplasm]
   Genes: HMPREF9444_RS01850 or HMPREF9444_RS01855 or HMPREF9444_RS01860

107. Manganese (Mn+2) transport via diffusion (extracellular to periplasm)
   Mn2+ [extracellular space] ⇌ Mn2+ [periplasm]
   Genes: HMPREF9444_RS01850 or HMPREF9444_RS01855 or HMPREF9444_RS01860

108. Methanesulfonate transport via diffusion (extracellular to periplasm)
   Methanesulfonate [extracellular space] ⇌ Methanesulfonate [periplasm]
   Genes: HMPREF9444_RS01850 or HMPREF9444_RS01855 or HMPREF9444_RS01860

109. Nitrious oxide transport via diffusion (extracellular to periplasm)
   Nitrous oxide [extracellular space] ⇌ Nitrous oxide [periplasm]
   Genes: HMPREF9444_RS01850 or HMPREF9444_RS01855 or HMPREF9444_RS01860

110. Nicotinic acid transport via diffusion (extracellular to periplasm)
   Nicotinate [extracellular space] ⇌ Nicotinate [periplasm]
   Genes: HMPREF9444_RS01850 or HMPREF9444_RS01855 or HMPREF9444_RS01860

111. Sodium transport via diffusion (extracellular to periplasm)
   Sodium [extracellular space] ⇌ Sodium [periplasm]
   Genes: HMPREF9444_RS01850 or HMPREF9444_RS01855 or HMPREF9444_RS01860

112. Ammonia transport via diffusion (extracellular to periplasm)
   Ammonium [extracellular space] ⇌ Ammonium [periplasm]
   Genes: HMPREF9444_RS01850 or HMPREF9444_RS01855 or HMPREF9444_RS01860 (can also be spontaneous)

113. Nickel transport via diffusion (extracellular to periplasm)
   Nickel [extracellular space] ⇌ Nickel [periplasm]
   Genes: HMPREF9444_RS01850 or HMPREF9444_RS01855 or HMPREF9444_RS01860

114. NMN transport via diffusion (extracellular to periplasm)
   NMN [extracellular space] ⇌ NMN [periplasm]
   Genes: HMPREF9444_RS01850 or HMPREF9444_RS01855 or HMPREF9444_RS01860

115. Nitrite transport via diffusion (extracellular to periplasm)
   Nitrite [extracellular space] ⇌ Nitrite [periplasm]
   Genes: HMPREF9444_RS01850 or HMPREF9444_RS01855 or HMPREF9444_RS01860

116. Nitrate transport via diffusion (extracellular to periplasm)
   Nitrate [extracellular space] ⇌ Nitrate [periplasm]
   Genes: HMPREF9444_RS01850 or HMPREF9444_RS01855 or HMPREF9444_RS01860

117. Nitric oxide transport via diffusion (extracellular to periplasm)
   Nitric oxide [extracellular space] ⇌ Nitric oxide [periplasm]
   Genes: HMPREF9444_RS01850 or HMPREF9444_RS01855 or HMPREF9444_RS01860

118. Oxygen transport via diffusion (extracellular to periplasm)
   O2 [extracellular space] ⇌ O2 [periplasm]
   Genes: HMPREF9444_RS01850 or HMPREF9444_RS01855 or HMPREF9444_RS01860

119. Oxaloacetate transport via diffusion extracellular to periplasm, EC 5.3.2.2
   Oxaloacetate [extracellular space] ⇌ Oxaloacetate [periplasm]
   Genes: HMPREF9444_RS01855 or HMPREF9444_RS01860 or HMPREF9444_RS06235

120. Octanoate transport via diffusion (extracellular to periplasm)
   Octanoate (n-C8:0) [extracellular space] ⇌ Octanoate (n-C8:0) [periplasm]
   Genes: HMPREF9444_RS01850 or HMPREF9444_RS01855 or HMPREF9444_RS01860

121. Ornithine transport via diffusion (extracellular to periplasm)
   Ornithine [extracellular space] ⇌ Ornithine [periplasm]
   Genes: HMPREF9444_RS01850 or HMPREF9444_RS01855 or HMPREF9444_RS01860

122. Phenethylacetaldehyde transport via diffusion (extracellular to periplasm)
   Phenylacetaldehyde [extracellular space] ⇌ Phenylacetaldehyde [periplasm]
   Genes: HMPREF9444_RS01850 or HMPREF9444_RS01855 or HMPREF9444_RS01860

123. L-phenylalanine transport via diffusion (extracellular to periplasm)
   L-Phenylalanine [extracellular space] ⇌ L-Phenylalanine [periplasm]
   Genes: HMPREF9444_RS01850 or HMPREF9444_RS01855 or HMPREF9444_RS01860

124. Phosphate transport via diffusion (extracellular to periplasm)
   Phosphate [extracellular space] ⇌ Phosphate [periplasm]
   Genes: HMPREF9444_RS01850 or HMPREF9444_RS01855 or HMPREF9444_RS01860

125. Pantothenate transport via diffusion (extracellular to periplasm)
   (R)-Pantothenate [extracellular space] ⇌ (R)-Pantothenate [periplasm]
   Genes: HMPREF9444_RS01850 or HMPREF9444_RS01855 or HMPREF9444_RS01860

126. Propionate transport via diffusion
   Propionate (n-C3:0) [extracellular space] ⇌ Propionate (n-C3:0) [periplasm]
   Genes: HMPREF9444_RS01850 or HMPREF9444_RS01855 or HMPREF9444_RS01860

127. Phosphonate transport via diffusion (extracellular to periplasm)
   Phosphonate [extracellular space] ⇌ Phosphonate [periplasm]
   Genes: HMPREF9444_RS01850 or HMPREF9444_RS01855 or HMPREF9444_RS01860

128. L-Prolinylglycine transport via diffusion (extracellular to periplasm)
   L-Prolinylglycine [extracellular space] ⇌ L-Prolinylglycine [periplasm]
   Genes: HMPREF9444_RS01850 or HMPREF9444_RS01855 or HMPREF9444_RS01860

129. L-proline transport via diffusion (extracellular to periplasm)
   L-Proline [extracellular space] ⇌ L-Proline [periplasm]
   Genes: HMPREF9444_RS01850 or HMPREF9444_RS01855 or HMPREF9444_RS01860

130. Putrescine transport via diffusion (extracellular to periplasm)
   Putrescine [extracellular space] ⇌ Putrescine [periplasm]
   Genes: HMPREF9444_RS01850 or HMPREF9444_RS01855 or HMPREF9444_RS01860

131. Pyruvate transport via diffusion (extracellular to periplasm)
   Pyruvate [extracellular space] ⇌ Pyruvate [periplasm]
   Genes: HMPREF9444_RS01850 or HMPREF9444_RS01855 or HMPREF9444_RS01860

132. Quinate transport via diffusion (extracellular to periplasm)
   Quinate [extracellular space] ⇌ Quinate [periplasm]
   Genes: HMPREF9444_RS01850 or HMPREF9444_RS01855 or HMPREF9444_RS01860

133. Raffinose transport transport via diffusion extracellular to periplasm
   Raffinose [extracellular space] ⇌ Raffinose [periplasm]
   Genes: HMPREF9444_RS01850 or HMPREF9444_RS01855 or HMPREF9444_RS01860 or HMPREF9444_RS03815 or HMPREF9444_RS06235

134. Ribose transport via diffusion (extracellular to periplasm)
   D-Ribose [extracellular space] ⇌ D-Ribose [periplasm]
   Genes: HMPREF9444_RS01850 or HMPREF9444_RS01855 or HMPREF9444_RS01860

135. L-serine transport via diffusion (extracellular to periplasm)
   L-Serine [extracellular space] ⇌ L-Serine [periplasm]
   Genes: HMPREF9444_RS01850 or HMPREF9444_RS01855 or HMPREF9444_RS01860

136. Shikimate transport via diffusion (extracellular to periplasm)
   Shikimate [extracellular space] ⇌ Shikimate [periplasm]
   Genes: HMPREF9444_RS01850 or HMPREF9444_RS01855 or HMPREF9444_RS01860

137. Sulfite transport via diffusion (extracellular to periplasm)
   Sulfite [extracellular space] ⇌ Sulfite [periplasm]
   Genes: HMPREF9444_RS01850 or HMPREF9444_RS01855 or HMPREF9444_RS01860

138. Sulfate transport via diffusion (extracellular to periplasm)
   Sulfate [extracellular space] ⇌ Sulfate [periplasm]
   Genes: HMPREF9444_RS01850 or HMPREF9444_RS01855 or HMPREF9444_RS01860

139. Succinate transport via diffusion (extracellular to periplasm)
   Succinate [extracellular space] ⇌ Succinate [periplasm]
   Genes: HMPREF9444_RS01850 or HMPREF9444_RS01855 or HMPREF9444_RS01860

140. Sucrose transport transport via diffusion (extracellular to periplasm)
   Sucrose [extracellular space] ⇌ Sucrose [periplasm]
   Genes: HMPREF9444_RS01850 or HMPREF9444_RS01855 or HMPREF9444_RS01860

141. D-tartrate transport via diffusion (extracellular to periplasm)
   D-tartrate [extracellular space] ⇌ D-tartrate [periplasm]
   Genes: HMPREF9444_RS01850 or HMPREF9444_RS01855 or HMPREF9444_RS01860

142. Taurine transport via diffusion (extracellular to periplasm)
   Taurine [extracellular space] ⇌ Taurine [periplasm]
   Genes: HMPREF9444_RS01850 or HMPREF9444_RS01855 or HMPREF9444_RS01860

143. Thiocyanate transport via diffusion (extracellular to periplasm)
   Thiocyanate [extracellular space] ⇌ Thiocyanate [periplasm]
   Genes: HMPREF9444_RS01850 or HMPREF9444_RS01855 or HMPREF9444_RS01860

144. Tetrathionate transport via diffusion extracellular to periplasm
   Tetrathionate [extracellular space] ⇌ Tetrathionate [periplasm]
   Genes: HMPREF9444_RS01855 or HMPREF9444_RS01860 or HMPREF9444_RS06235

145. Thymidine transport via diffusion (extracellular to periplasm)
   Thymidine [extracellular space] ⇌ Thymidine [periplasm]
   Genes: HMPREF9444_RS01850 or HMPREF9444_RS01855 or HMPREF9444_RS01860

146. L-threonine transport via diffusion (extracellular to periplasm)
   L-Threonine [extracellular space] ⇌ L-Threonine [periplasm]
   Genes: HMPREF9444_RS01850 or HMPREF9444_RS01855 or HMPREF9444_RS01860

147. Trimethylamine N-oxide transport via diffusion (extracellular to periplasm)
   Trimethylamine N-oxide [extracellular space] ⇌ Trimethylamine N-oxide [periplasm]
   Genes: HMPREF9444_RS01850 or HMPREF9444_RS01855 or HMPREF9444_RS01860

148. Trimethylamine transport via diffusion (extracellular to periplasm)
   Trimethylamine [extracellular space] ⇌ Trimethylamine [periplasm]
   Genes: HMPREF9444_RS01850 or HMPREF9444_RS01855 or HMPREF9444_RS01860

149. Trehalose transport via diffusion (extracellular to periplasm)
   Trehalose [extracellular space] ⇌ Trehalose [periplasm]
   Genes: HMPREF9444_RS01850 or HMPREF9444_RS01855 or HMPREF9444_RS01860

150. L-tryptophan transport via diffusion (extracellular to periplasm)
   L-Tryptophan [extracellular space] ⇌ L-Tryptophan [periplasm]
   Genes: HMPREF9444_RS01850 or HMPREF9444_RS01855 or HMPREF9444_RS01860

151. Thiosulfate transport via diffusion (extracellular to periplasm)
   Thiosulfate [extracellular space] ⇌ Thiosulfate [periplasm]
   Genes: HMPREF9444_RS01850 or HMPREF9444_RS01855 or HMPREF9444_RS01860

152. L-tyrosine transport via diffusion (extracellular to periplasm)
   L-Tyrosine [extracellular space] ⇌ L-Tyrosine [periplasm]
   Genes: HMPREF9444_RS01850 or HMPREF9444_RS01855 or HMPREF9444_RS01860

153. UDPgalactose transport via diffusion (extracellular to periplasm)
   UDPgalactose [extracellular space] ⇌ UDPgalactose [periplasm]
   Genes: HMPREF9444_RS01850 or HMPREF9444_RS01855 or HMPREF9444_RS01860

154. UMP transport via diffusion (extracellular to periplasm)
   UMP [extracellular space] ⇌ UMP [periplasm]
   Genes: HMPREF9444_RS01850 or HMPREF9444_RS01855 or HMPREF9444_RS01860

155. Urea transport via diffusion (extracellular to periplasm)
   Urea [extracellular space] ⇌ Urea [periplasm]
   Genes: HMPREF9444_RS01850 or HMPREF9444_RS01855 or HMPREF9444_RS01860

156. L-valine transport via diffusion (extracellular to periplasm)
   L-Valine [extracellular space] ⇌ L-Valine [periplasm]
   Genes: HMPREF9444_RS01850 or HMPREF9444_RS01855 or HMPREF9444_RS01860

157. Xanthine transport via diffusion (extracellular to periplasm)
   Xanthine [extracellular space] ⇌ Xanthine [periplasm]
   Genes: HMPREF9444_RS01850 or HMPREF9444_RS01855 or HMPREF9444_RS01860

158. Xanthosine transport via diffusion (extracellular to periplasm)
   Xanthosine [extracellular space] ⇌ Xanthosine [periplasm]
   Genes: HMPREF9444_RS01850 or HMPREF9444_RS01855 or HMPREF9444_RS01860

159. D-xylose transport via diffusion (extracellular to periplasm)
   D-Xylose [extracellular space] ⇌ D-Xylose [periplasm]
   Genes: HMPREF9444_RS01850 or HMPREF9444_RS01855 or HMPREF9444_RS01860

160. L-xylulose transport via diffusion (extracellular to periplasm)
   L-Xylulose [extracellular space] ⇌ L-Xylulose [periplasm]
   Genes: HMPREF9444_RS01850 or HMPREF9444_RS01855 or HMPREF9444_RS01860

161. Zinc (Zn+2) transport via diffusion (extracellular to periplasm)
   Zinc [extracellular space] ⇌ Zinc [periplasm]
   Genes: HMPREF9444_RS01850 or HMPREF9444_RS01855 or HMPREF9444_RS01860